Pathway: Biosynthesis of secondary metabolites - Pseudomonas salmasensis (part 3 of 3)
KEGG pathway psam01110
Organism: Pseudomonas salmasensis (Prokaryotes > Bacteria > other Gammaproteobacteria > Pseudomonas)
The steps and any description are KEGG's general ones. This genome's genes are matched to them by orthology.
Only part of this genome's gene assignments is listed here.

Further reactions:
- N-Acetyl-L-glutamate 5-semialdehyde <=> N-Acetyl-L-glutamate 5-phosphate. N-Acetyl-L-glutamate 5-semialdehyde + Orthophosphate + NADP+ <=> N-Acetyl-L-glutamate 5-phosphate + NADPH + H+ (R03443, EC 1.2.1.38). Catalysed by N-acetyl-gamma-glutamyl-phosphate reductase: argC (HU731_012885).
- L-Ornithine <=> Putrescine. L-Ornithine <=> Putrescine + CO2 (R00670, EC 4.1.1.17). Catalysed by ornithine decarboxylase: HU731_020130.
- L-Ornithine <=> L-Proline. L-Ornithine <=> L-Proline + Ammonia (R00671, EC 4.3.1.12). Catalysed by ornithine cyclodeaminase: HU731_005150.
- sn-Glycerol 3-phosphate <=> Glycerone phosphate. sn-Glycerol 3-phosphate + NAD+ <=> Glycerone phosphate + NADH + H+ (R00842, EC 1.1.1.94). Catalysed by glycerol-3-phosphate dehydrogenase (NAD(P)+): HU731_025055.
- sn-Glycerol 3-phosphate <=> Glycerone phosphate. sn-Glycerol 3-phosphate + NADP+ <=> Glycerone phosphate + NADPH + H+ (R00844, EC 1.1.1.94). Catalysed by glycerol-3-phosphate dehydrogenase (NAD(P)+): HU731_025055.
- sn-Glycerol 3-phosphate <=> Glycerone phosphate. sn-Glycerol 3-phosphate + FAD <=> Glycerone phosphate + FADH2 (R00848, EC 1.1.5.3). Catalysed by glycerol-3-phosphate dehydrogenase: glpD (HU731_021740).
- sn-Glycerol 3-phosphate <=> 1-Acyl-sn-glycerol 3-phosphate. sn-Glycerol 3-phosphate + Acyl-CoA <=> 1-Acyl-sn-glycerol 3-phosphate + CoA (R00851, EC 2.3.1.15). Catalysed by glycerol-3-phosphate O-acyltransferase: plsB (HU731_022245).
- sn-Glycerol 3-phosphate <=> 1-Acyl-sn-glycerol 3-phosphate. Acyl phosphate + sn-Glycerol 3-phosphate <=> 1-Acyl-sn-glycerol 3-phosphate + Orthophosphate (R12241, EC 2.3.1.275). Catalysed by acyl phosphate:glycerol-3-phosphate acyltransferase: plsY (HU731_013060).
- D-Ribulose 5-phosphate <=> D-Xylulose 5-phosphate (R01529, EC 5.1.3.1). Catalysed by ribulose-phosphate 3-epimerase: rpe (HU731_012965).
- 2-Polyprenyl-6-methoxyphenol <=> 2-Polyprenyl-6-methoxy-1,4-benzoquinone. 2-Polyprenyl-6-methoxyphenol + Oxygen <=> 2-Polyprenyl-6-methoxy-1,4-benzoquinone + H2O (R08773, EC 1.14.13.-). Catalysed by 2-octaprenyl-6-methoxyphenol hydroxylase: ubiH.
- 2-Polyprenyl-6-methoxy-1,4-benzoquinone <=> 2-Polyprenyl-3-methyl-6-methoxy-1,4-benzoquinone. 2-Polyprenyl-6-methoxy-1,4-benzoquinone + S-Adenosyl-L-methionine <=> 2-Polyprenyl-3-methyl-6-methoxy-1,4-benzoquinone + S-Adenosyl-L-homocysteine (R08774). Catalysed by demethylmenaquinone methyltransferase / 2-methoxy-6-polyprenyl-1,4-benzoquinol methylase: ubiE.
- 2-Polyprenyl-3-methyl-6-methoxy-1,4-benzoquinone <=> 2-Polyprenyl-3-methyl-5-hydroxy-6-methoxy-1,4-benzoquinone. 2-Polyprenyl-3-methyl-6-methoxy-1,4-benzoquinone + Reduced acceptor + Oxygen <=> 2-Polyprenyl-3-methyl-5-hydroxy-6-methoxy-1,4-benzoquinone + Acceptor + H2O (R08775, EC 1.14.13.-). Catalysed by 3-demethoxyubiquinol 3-hydroxylase: coq7.
- D-Fructose 1,6-bisphosphate <=> Glycerone phosphate + D-Glyceraldehyde 3-phosphate (R01068, EC 4.1.2.13). Catalysed by fructose-bisphosphate aldolase, class II: fba (HU731_013615).
- D-Glyceraldehyde 3-phosphate <=> Glycerone phosphate (R01015, EC 5.3.1.1). Catalysed by triosephosphate isomerase (TIM): tpiA (HU731_011475).
- D-Glyceraldehyde 3-phosphate <=> 3-Phospho-D-glyceroyl phosphate. D-Glyceraldehyde 3-phosphate + Orthophosphate + NAD+ <=> 3-Phospho-D-glyceroyl phosphate + NADH + H+ (R01061, EC 1.2.1.12). Catalysed by glyceraldehyde 3-phosphate dehydrogenase (phosphorylating): gap (HU731_010050), HU731_023640.
- D-Glyceraldehyde 3-phosphate + D-Fructose 6-phosphate <=> D-Erythrose 4-phosphate + D-Xylulose 5-phosphate. D-Fructose 6-phosphate + D-Glyceraldehyde 3-phosphate <=> D-Erythrose 4-phosphate + D-Xylulose 5-phosphate (R01067, EC 2.2.1.1). Catalysed by transketolase: tkt (HU731_000250), tkt (HU731_013640).
- D-Glyceraldehyde 3-phosphate + Sedoheptulose 7-phosphate <=> D-Xylulose 5-phosphate + D-Ribose 5-phosphate. Sedoheptulose 7-phosphate + D-Glyceraldehyde 3-phosphate <=> D-Ribose 5-phosphate + D-Xylulose 5-phosphate (R01641, EC 2.2.1.1). Catalysed by transketolase: tkt.
- D-Ribose 5-phosphate <=> 5-Phospho-alpha-D-ribose 1-diphosphate. ATP + D-Ribose 5-phosphate <=> AMP + 5-Phospho-alpha-D-ribose 1-diphosphate (R01049, EC 2.7.6.1). Catalysed by ribose-phosphate pyrophosphokinase: HU731_019710.
- D-Ribose 5-phosphate <=> D-Ribulose 5-phosphate (R01056, EC 5.3.1.6). Catalysed by ribose 5-phosphate isomerase A: rpiA (HU731_014470); ribose 5-phosphate isomerase B: rpiB (HU731_000320).
- D-Glyceraldehyde 3-phosphate + Sedoheptulose 7-phosphate <=> D-Erythrose 4-phosphate + D-Fructose 6-phosphate. Sedoheptulose 7-phosphate + D-Glyceraldehyde 3-phosphate <=> D-Erythrose 4-phosphate + D-Fructose 6-phosphate (R08575, EC 2.2.1.2). Catalysed by transaldolase: tal (HU731_023730).
- D-Fructose 6-phosphate <=> D-Fructose 1,6-bisphosphate. D-Fructose 1,6-bisphosphate + H2O <=> D-Fructose 6-phosphate + Orthophosphate (R00762, EC 3.1.3.11). Catalysed by fructose-1,6-bisphosphatase I: HU731_017820.
- 2-Oxoadipate <=> Glutaryl-CoA. 2-Oxoadipate + CoA + NAD+ <=> Glutaryl-CoA + CO2 + NADH + H+ (R01933, EC 1.2.1.-). Catalysed by dihydrolipoyl dehydrogenase: lpdA; 2-oxoglutarate dehydrogenase E2 component (dihydrolipoamide succinyltransferase): odhB.
- Glutaryl-CoA <=> Crotonoyl-CoA. Glutaryl-CoA + Electron-transferring flavoprotein <=> Crotonoyl-CoA + Reduced electron-transferring flavoprotein + CO2 (R02488, EC 1.3.8.6). Catalysed by glutaryl-CoA dehydrogenase: HU731_016635.
- Indole <=> L-Tryptophan. L-Serine + Indole <=> L-Tryptophan + H2O (R00674, EC 4.2.1.20). Catalysed by tryptophan synthase alpha chain: trpA; tryptophan synthase beta chain: trpB.
- Shikimate <=> 3-Dehydroshikimate. Shikimate + PQQ <=> 3-Dehydroshikimate + PQQH2 (R02415, EC 1.1.5.8). Catalysed by quinate dehydrogenase (quinone): HU731_027755.
- Urea <=> Urea-1-carboxylate. ATP + Urea + HCO3- <=> ADP + Orthophosphate + Urea-1-carboxylate (R00774, EC 6.3.4.6). Catalysed by urea/guanidine carboxylase: HU731_009150.
- L-Arginine <=> L-Citrulline. L-Arginine + H2O <=> L-Citrulline + Ammonia (R00552, EC 3.5.3.6). Catalysed by arginine deiminase: arcA (HU731_009545).
- L-Arginine <=> Agmatine. L-Arginine <=> Agmatine + CO2 (R00566, EC 4.1.1.19). Catalysed by arginine decarboxylase: HU731_000685; arginine decarboxylase: speA (HU731_019130).
- Agmatine <=> N-Carbamoylputrescine. Agmatine + H2O <=> N-Carbamoylputrescine + Ammonia (R01416, EC 3.5.3.12). Catalysed by agmatine deiminase: aguA (HU731_017550).
- Prephenate <=> 3-(4-Hydroxyphenyl)pyruvate. Prephenate + NAD+ <=> 3-(4-Hydroxyphenyl)pyruvate + CO2 + NADH + H+ (R01728, EC 1.3.1.12). Catalysed by cyclohexadieny/prephenate dehydrogenase / 3-phosphoshikimate 1-carboxyvinyltransferase: HU731_024190.
- Isocitrate <=> Oxalosuccinate. Isocitrate + NADP+ <=> Oxalosuccinate + NADPH + H+ (R01899, EC 1.1.1.42). Catalysed by isocitrate dehydrogenase: icd (HU731_004380), HU731_004385.
- Oxalosuccinate <=> 2-Oxoglutarate. Oxalosuccinate <=> 2-Oxoglutarate + CO2 (R00268, EC 1.1.1.42). Catalysed by isocitrate dehydrogenase: icd, HU731_004385.
- (S)-Malate <=> Oxaloacetate. (S)-Malate + Quinone <=> Oxaloacetate + Hydroquinone (R00361, EC 1.1.5.4). Catalysed by malate dehydrogenase (quinone): mqo (HU731_020615), mqo (HU731_024025), mqo (HU731_026715).
- (S)-Malate <=> Fumarate. (S)-Malate <=> Fumarate + H2O (R01082, EC 4.2.1.2). Catalysed by fumarate hydratase, class I: HU731_009985; fumarate hydratase, class II: HU731_006655, HU731_020470.
- D-Glucose 1-phosphate <=> alpha-D-Glucose 6-phosphate (R00959, EC 5.4.2.2). Catalysed by phosphoglucomutase: pgm (HU731_001430); phosphomannomutase / phosphoglucomutase: HU731_015215.
- alpha-D-Glucose 6-phosphate <=> beta-D-Glucose 6-phosphate (R02739, EC 5.1.3.15, 5.3.1.9). Catalysed by glucose-6-phosphate 1-epimerase: HU731_015555; glucose-6-phosphate isomerase: pgi (HU731_011400).
- beta-D-Glucose 6-phosphate <=> D-Glucono-1,5-lactone 6-phosphate. beta-D-Glucose 6-phosphate + NADP+ <=> D-Glucono-1,5-lactone 6-phosphate + NADPH + H+ (R02736, EC 1.1.1.363, 1.1.1.49). Catalysed by glucose-6-phosphate 1-dehydrogenase: zwf (HU731_003310), zwf (HU731_009340).
- D-Glucono-1,5-lactone 6-phosphate <=> 6-Phospho-D-gluconate. D-Glucono-1,5-lactone 6-phosphate + H2O <=> 6-Phospho-D-gluconate (R02035, EC 3.1.1.31). Catalysed by 6-phosphogluconolactonase: pgl (HU731_009335); 6-phosphogluconolactonase: HU731_000940.
- 6-Phospho-D-gluconate <=> D-Ribulose 5-phosphate. 6-Phospho-D-gluconate + NADP+ <=> D-Ribulose 5-phosphate + CO2 + NADPH + H+ (R01528, EC 1.1.1.44). Catalysed by 6-phosphogluconate dehydrogenase: gnd (HU731_003315).
- 6-Phospho-D-gluconate <=> D-Ribulose 5-phosphate. 6-Phospho-D-gluconate + NAD+ <=> D-Ribulose 5-phosphate + CO2 + NADH + H+ (R10221, EC 1.1.1.343). Catalysed by 6-phosphogluconate dehydrogenase: gnd.
- beta-D-Glucose 6-phosphate <=> D-Glucono-1,5-lactone 6-phosphate. beta-D-Glucose 6-phosphate + NAD+ <=> D-Glucono-1,5-lactone 6-phosphate + NADH + H+ (R10907, EC 1.1.1.363). Catalysed by glucose-6-phosphate 1-dehydrogenase: zwf.
- alpha-D-Glucose 6-phosphate <=> beta-D-Fructose 6-phosphate (R02740, EC 5.3.1.9). Catalysed by glucose-6-phosphate isomerase: pgi.
- alpha-D-Glucose 6-phosphate <=> D-Fructose 6-phosphate (R13199, EC 5.3.1.9). Catalysed by glucose-6-phosphate isomerase: pgi.
- D-Glucose 1-phosphate <=> D-Glucose 6-phosphate (R08639, EC 5.4.2.2). Catalysed by phosphoglucomutase: pgm; phosphomannomutase / phosphoglucomutase: HU731_015215.
- D-Glucose 6-phosphate <=> D-Glucose. ATP + D-Glucose <=> ADP + D-Glucose 6-phosphate (R00299, EC 2.7.1.2). Catalysed by glucokinase: HU731_010040.
- D-Glucose <=> D-Glucono-1,5-lactone. D-Glucose + Quinone <=> D-Glucono-1,5-lactone + Hydroquinone (R00305, EC 1.1.5.9). Catalysed by glucose dehydrogenase: HU731_006200.
- D-Gluconic acid <=> 6-Phospho-D-gluconate. ATP + D-Gluconic acid <=> ADP + 6-Phospho-D-gluconate (R01737, EC 2.7.1.12). Catalysed by gluconokinase: HU731_009225.
- D-Glucose <=> D-Glucono-1,5-lactone. D-Glucose + Ubiquinone <=> D-Glucono-1,5-lactone + Ubiquinol (R06620, EC 1.1.5.2). Catalysed by quinoprotein glucose dehydrogenase: HU731_021485.
- D-Glucose 6-phosphate <=> D-Fructose 6-phosphate (R00771, EC 5.3.1.9). Catalysed by glucose-6-phosphate isomerase: pgi.
- 1D-myo-Inositol 3-phosphate <=> myo-Inositol. 1D-myo-Inositol 3-phosphate + H2O <=> myo-Inositol + Orthophosphate (R01187, EC 3.1.3.25). Catalysed by myo-inositol-1(or 4)-monophosphatase: HU731_010605.
- myo-Inositol <=> 2,4,6/3,5-Pentahydroxycyclohexanone. myo-Inositol + NAD+ <=> 2,4,6/3,5-Pentahydroxycyclohexanone + NADH + H+ (R01183, EC 1.1.1.18). Catalysed by myo-inositol 2-dehydrogenase / D-chiro-inositol 1-dehydrogenase: HU731_003440, HU731_027635.
- Starch <=> D-Glucose 1-phosphate. Starch + Orthophosphate <=> Amylose + D-Glucose 1-phosphate (R02111, EC 2.4.1.1). Catalysed by glycogen phosphorylase: HU731_017815; 4-alpha-glucanotransferase: malQ (HU731_002490).
- Starch <=> Maltose + Dextrin. Starch <=> Dextrin + Maltose (R02112, EC 3.2.1.1). Catalysed by maltose alpha-D-glucosyltransferase / alpha-amylase: treS (HU731_002910).
- Maltodextrin <=> Maltose. Maltodextrin + H2O <=> Maltose (R11262, EC 3.2.1.1). Catalysed by maltose alpha-D-glucosyltransferase / alpha-amylase: treS.
- L-Homoserine <=> O-Succinyl-L-homoserine. Succinyl-CoA + L-Homoserine <=> CoA + O-Succinyl-L-homoserine (R01777, EC 2.3.1.46). Catalysed by homoserine O-acetyltransferase/O-succinyltransferase: HU731_013960.
- Succinate <=> Succinyl-CoA. ATP + Succinate + CoA <=> ADP + Orthophosphate + Succinyl-CoA (R00405, EC 6.2.1.5). Catalysed by succinyl-CoA synthetase alpha subunit: sucD (HU731_024970); succinyl-CoA synthetase beta subunit: sucC (HU731_024965).
- Succinate <=> Fumarate. Quinone + Succinate <=> Hydroquinone + Fumarate (R02164, EC 1.3.5.1). Catalysed by succinate dehydrogenase flavoprotein subunit: sdhA (HU731_024940); succinate dehydrogenase iron-sulfur subunit: HU731_024945; succinate dehydrogenase cytochrome b subunit: sdhC (HU731_024930); succinate dehydrogenase membrane anchor subunit: sdhD (HU731_024935).
- Succinate <=> Succinyl-CoA. Succinyl-CoA + Acetate <=> Acetyl-CoA + Succinate (R10343, EC 2.8.3.18). Catalysed by succinyl-CoA:acetate CoA-transferase: HU731_016610.
- L-Threonine <=> Glycine. L-Threonine <=> Glycine + Acetaldehyde (R00751, EC 4.1.2.48). Catalysed by threonine aldolase: ltaE (HU731_008925), HU731_013385.
- L-Threonine <=> 2-Oxobutanoate. L-Threonine <=> 2-Oxobutanoate + Ammonia (R00996, EC 4.3.1.19). Catalysed by threonine dehydratase: ilvA.
- Penicillin <=> 6-Aminopenicillanate. Penicillin + H2O <=> Carboxylate + 6-Aminopenicillanate (R02170, EC 3.5.1.11). Catalysed by penicillin G amidase: HU731_014540.
- Fe-coproporphyrin III <=> Coproporphyrin III. Fe-coproporphyrin III + 2 H+ <=> Coproporphyrin III + Fe2+ (R11329, EC 4.99.1.9). Catalysed by protoporphyrin/coproporphyrin ferrochelatase: hemH.
- Aminofructose 6-phosphate <=> Iminoerythrose 4-phosphate. Aminofructose 6-phosphate + D-Ribose 5-phosphate <=> Iminoerythrose 4-phosphate + Sedoheptulose 7-phosphate (R06590, EC 2.2.1.1). Catalysed by transketolase: tkt.
- AMP <=> ADP. ATP + AMP <=> 2 ADP (R00127, EC 2.7.4.3). Catalysed by adenylate kinase: adk (HU731_022180).
- IMP <=> 1-(5'-Phosphoribosyl)-5-formamido-4-imidazolecarboxamide. IMP + H2O <=> 1-(5'-Phosphoribosyl)-5-formamido-4-imidazolecarboxamide (R01127, EC 3.5.4.10). Catalysed by phosphoribosylaminoimidazolecarboxamide formyltransferase / IMP cyclohydrolase: purH (HU731_019065).
- IMP <=> Xanthosine 5'-phosphate. IMP + NAD+ + H2O <=> Xanthosine 5'-phosphate + NADH + H+ (R01130, EC 1.1.1.205). Catalysed by IMP dehydrogenase: guaB (HU731_010465).
- Xanthosine 5'-phosphate <=> Xanthine. Xanthosine 5'-phosphate + Diphosphate <=> Xanthine + 5-Phospho-alpha-D-ribose 1-diphosphate (R02142, EC 2.4.2.22, 2.4.2.8). Catalysed by hypoxanthine phosphoribosyltransferase: HU731_020600; xanthine phosphoribosyltransferase: HU731_015105.
- Xanthosine 5'-phosphate <=> Xanthosine. Xanthosine 5'-phosphate + H2O <=> Xanthosine + Orthophosphate (R02719, EC 3.1.3.5). Catalysed by 5'/3'-nucleotidase: surE (HU731_022460).
- Xanthosine <=> Xanthine. Xanthosine + Orthophosphate <=> Xanthine + alpha-D-Ribose 1-phosphate (R02297, EC 2.4.2.1). Catalysed by purine/pyrimidine-nucleoside phosphorylase: HU731_007055.
- L-Asparagine <=> L-Aspartate. L-Asparagine + H2O <=> L-Aspartate + Ammonia (R00485, EC 3.5.1.1, 3.5.1.38). Catalysed by L-asparaginase: HU731_015695; glutamin-(asparagin-)ase: HU731_005840.
- Sulfate <=> Adenylyl sulfate. ATP + Sulfate <=> Diphosphate + Adenylyl sulfate (R00529, EC 2.7.7.4). Catalysed by bifunctional enzyme CysN/CysC: cysN (HU731_019855); sulfate adenylyltransferase subunit 2: cysD (HU731_019850).
- L-Asparagine <=> L-Aspartate. ATP + L-Aspartate + L-Glutamine + H2O <=> AMP + Diphosphate + L-Asparagine + L-Glutamate (R00578, EC 6.3.5.4). Catalysed by asparagine synthase (glutamine-hydrolysing): HU731_006685.
- N-Acetylornithine <=> L-Ornithine. N-Acetylornithine + H2O <=> Acetate + L-Ornithine (R00669, EC 3.5.1.16). Catalysed by acetylornithine deacetylase: argE (HU731_000125), argE (HU731_014670).
- Ethanol <=> Acetaldehyde. Ethanol + NADP+ <=> Acetaldehyde + NADPH + H+ (R00746, EC 1.1.1.2). Catalysed by alcohol dehydrogenase (NADP+): HU731_008505.
- Ethanol <=> Acetaldehyde. Ethanol + NAD+ <=> Acetaldehyde + NADH + H+ (R00754, EC 1.1.1.1). Catalysed by S-(hydroxymethyl)glutathione dehydrogenase / alcohol dehydrogenase: HU731_022440; alcohol dehydrogenase: yiaY (HU731_023005).
- 5-Phosphoribosylamine <=> 5-Phospho-alpha-D-ribose 1-diphosphate. 5-Phosphoribosylamine + Diphosphate + L-Glutamate <=> L-Glutamine + 5-Phospho-alpha-D-ribose 1-diphosphate + H2O (R01072, EC 2.4.2.14). Catalysed by amidophosphoribosyltransferase: purF (HU731_005975).
- L-Leucine <=> 4-Methyl-2-oxopentanoate. L-Leucine + H2O + NAD+ <=> 4-Methyl-2-oxopentanoate + Ammonia + NADH + H+ (R01088, EC 1.4.1.9). Catalysed by leucine dehydrogenase: HU731_021255.
- L-Leucine <=> 4-Methyl-2-oxopentanoate. L-Leucine + 2-Oxoglutarate <=> 4-Methyl-2-oxopentanoate + L-Glutamate (R01090, EC 2.6.1.42). Catalysed by branched-chain amino acid aminotransferase: HU731_005130.
- Butanoyl-CoA <=> Crotonoyl-CoA. Butanoyl-CoA + NAD+ <=> Crotonoyl-CoA + NADH + H+ (R01171, EC 1.3.1.44). Catalysed by enoyl-[acyl-carrier protein] reductase / trans-2-enoyl-CoA reductase (NAD+): HU731_024065.
- Butanoyl-CoA <=> Crotonoyl-CoA. Butanoyl-CoA + FAD <=> FADH2 + Crotonoyl-CoA (R01175, EC 1.3.3.6, 1.3.8.1, 1.3.8.7). Catalysed by acyl-CoA oxidase: HU731_001890; butyryl-CoA dehydrogenase: HU731_001530; acyl-CoA dehydrogenase: HU731_001140, HU731_004700, HU731_007940.
- alpha-D-Glucose <=> beta-D-Glucose (R01602, EC 5.1.3.3). Catalysed by aldose 1-epimerase: HU731_005065, HU731_027665.
- beta-D-Glucose <=> beta-D-Glucose 6-phosphate. ATP + beta-D-Glucose <=> ADP + beta-D-Glucose 6-phosphate (R01600, EC 2.7.1.2). Catalysed by glucokinase: HU731_010040.
- Apo-[acyl-carrier protein] <=> Acyl-carrier protein. CoA + Apo-[acyl-carrier protein] <=> Adenosine 3',5'-bisphosphate + Acyl-carrier protein (R01625, EC 2.7.8.7). Catalysed by enterobactin synthetase component D / holo-[acyl-carrier protein] synthase: HU731_008720.
- alpha-D-Glucose <=> alpha-D-Glucose 6-phosphate. ATP + alpha-D-Glucose <=> ADP + alpha-D-Glucose 6-phosphate (R01786, EC 2.7.1.2). Catalysed by glucokinase: HU731_010040.
- (S)-3-Hydroxybutanoyl-CoA <=> Acetoacetyl-CoA. (S)-3-Hydroxybutanoyl-CoA + NAD+ <=> Acetoacetyl-CoA + NADH + H+ (R01975, EC 1.1.1.35). Catalysed by 3-hydroxyacyl-CoA dehydrogenase / enoyl-CoA hydratase / 3-hydroxybutyryl-CoA epimerase: HU731_008410; 3-hydroxyacyl-CoA dehydrogenase / enoyl-CoA hydratase / 3-hydroxybutyryl-CoA epimerase / enoyl-CoA isomerase: fadB (HU731_023570).
- N-Acetylornithine <=> N-Acetyl-L-glutamate 5-semialdehyde. N-Acetylornithine + 2-Oxoglutarate <=> N-Acetyl-L-glutamate 5-semialdehyde + L-Glutamate (R02283, EC 2.6.1.11). Catalysed by acetylornithine/N-succinyldiaminopimelate aminotransferase: HU731_013150, HU731_024080.
- Prunasin <=> Mandelonitrile. Prunasin + H2O <=> Mandelonitrile + D-Glucose (R02558, EC 3.2.1.21). Catalysed by beta-glucosidase: HU731_021580, bglX.
- Prunasin <=> Amygdalin. Prunasin + D-Glucose <=> Amygdalin + H2O (R02985, EC 3.2.1.21). Catalysed by beta-glucosidase: HU731_021580, bglX.
- (S)-3-Hydroxybutanoyl-CoA <=> Crotonoyl-CoA. (S)-3-Hydroxybutanoyl-CoA <=> Crotonoyl-CoA + H2O (R03026, EC 4.2.1.17). Catalysed by enoyl-CoA hydratase: HU731_001535; 3-hydroxyacyl-CoA dehydrogenase / enoyl-CoA hydratase / 3-hydroxybutyryl-CoA epimerase: HU731_008410; 3-hydroxyacyl-CoA dehydrogenase / enoyl-CoA hydratase / 3-hydroxybutyryl-CoA epimerase / enoyl-CoA isomerase: fadB.
- (S)-2-Methylbutanoyl-CoA <=> 2-Methylbut-2-enoyl-CoA. (S)-2-Methylbutanoyl-CoA + Acceptor <=> 2-Methylbut-2-enoyl-CoA + Reduced acceptor (R03172, EC 1.3.8.1, 1.3.8.7). Catalysed by butyryl-CoA dehydrogenase: HU731_001530; acyl-CoA dehydrogenase: HU731_001140, HU731_004700, HU731_007940.
- Links (S)-2-Methylbutanoyl-CoA and CoA. (S)-2-Methylbutanoyl-CoA + Enzyme N6-(dihydrolipoyl)lysine <=> CoA + [Dihydrolipoyllysine-residue (2-methylpropanoyl)transferase] S-(2-methylbutanoyl)dihydrolipoyllysine (R03174, EC 2.3.1.168). Catalysed by 2-oxoisovalerate dehydrogenase E2 component (dihydrolipoyl transacylase): HU731_005120.
- (S,S)-Butane-2,3-diol <=> (S)-Acetoin. (S,S)-Butane-2,3-diol + NAD+ <=> (S)-Acetoin + NADH + H+ (R03707, EC 1.1.1.76). Catalysed by meso-butanediol dehydrogenase / (S,S)-butanediol dehydrogenase / diacetyl reductase: HU731_005445.
- 5-Phosphoribosylamine <=> 5'-Phosphoribosylglycinamide. ATP + 5-Phosphoribosylamine + Glycine <=> ADP + Orthophosphate + 5'-Phosphoribosylglycinamide (R04144, EC 6.3.4.13). Catalysed by phosphoribosylamine---glycine ligase: purD (HU731_019060).
- 5'-Phosphoribosylglycinamide <=> 5'-Phosphoribosyl-N-formylglycinamide. 10-Formyltetrahydrofolate + 5'-Phosphoribosylglycinamide <=> Tetrahydrofolate + 5'-Phosphoribosyl-N-formylglycinamide (R04325, EC 2.1.2.2). Catalysed by phosphoribosylglycinamide formyltransferase 1: purN (HU731_007575).
- 5'-Phosphoribosyl-N-formylglycinamide <=> 2-(Formamido)-N1-(5'-phosphoribosyl)acetamidine. ATP + 5'-Phosphoribosyl-N-formylglycinamide + L-Glutamine + H2O <=> ADP + Orthophosphate + 2-(Formamido)-N1-(5'-phosphoribosyl)acetamidine + L-Glutamate (R04463, EC 6.3.5.3). Catalysed by phosphoribosylformylglycinamidine synthase: purL (HU731_010400).
- 2-(Formamido)-N1-(5'-phosphoribosyl)acetamidine <=> Aminoimidazole ribotide. ATP + 2-(Formamido)-N1-(5'-phosphoribosyl)acetamidine <=> ADP + Orthophosphate + Aminoimidazole ribotide (R04208, EC 6.3.3.1). Catalysed by phosphoribosylformylglycinamidine cyclo-ligase: purM (HU731_007570).
- Aminoimidazole ribotide <=> 5-Carboxyamino-1-(5-phospho-D-ribosyl)imidazole. ATP + Aminoimidazole ribotide + HCO3- <=> ADP + Orthophosphate + 5-Carboxyamino-1-(5-phospho-D-ribosyl)imidazole (R07404, EC 6.3.4.18). Catalysed by 5-(carboxyamino)imidazole ribonucleotide synthase: HU731_015570.
- 5-Carboxyamino-1-(5-phospho-D-ribosyl)imidazole <=> 1-(5-Phospho-D-ribosyl)-5-amino-4-imidazolecarboxylate (R07405, EC 5.4.99.18). Catalysed by 5-(carboxyamino)imidazole ribonucleotide mutase: purE (HU731_015575).
- 1-(5-Phospho-D-ribosyl)-5-amino-4-imidazolecarboxylate <=> 1-(5'-Phosphoribosyl)-5-amino-4-(N-succinocarboxamide)-imidazole. ATP + 1-(5-Phospho-D-ribosyl)-5-amino-4-imidazolecarboxylate + L-Aspartate <=> ADP + Orthophosphate + 1-(5'-Phosphoribosyl)-5-amino-4-(N-succinocarboxamide)-imidazole (R04591, EC 6.3.2.6). Catalysed by phosphoribosylaminoimidazole-succinocarboxamide synthase: HU731_023220.
- 1-(5'-Phosphoribosyl)-5-amino-4-(N-succinocarboxamide)-imidazole <=> 1-(5'-Phosphoribosyl)-5-amino-4-imidazolecarboxamide. 1-(5'-Phosphoribosyl)-5-amino-4-(N-succinocarboxamide)-imidazole <=> Fumarate + 1-(5'-Phosphoribosyl)-5-amino-4-imidazolecarboxamide (R04559, EC 4.3.2.2). Catalysed by adenylosuccinate lyase: purB (HU731_000545), HU731_000550, purB (HU731_004405).
- 1-(5'-Phosphoribosyl)-5-amino-4-imidazolecarboxamide <=> 1-(5'-Phosphoribosyl)-5-formamido-4-imidazolecarboxamide. 10-Formyltetrahydrofolate + 1-(5'-Phosphoribosyl)-5-amino-4-imidazolecarboxamide <=> Tetrahydrofolate + 1-(5'-Phosphoribosyl)-5-formamido-4-imidazolecarboxamide (R04560, EC 2.1.2.3). Catalysed by phosphoribosylaminoimidazolecarboxamide formyltransferase / IMP cyclohydrolase: purH.
- 5'-Phosphoribosylglycinamide <=> 5'-Phosphoribosyl-N-formylglycinamide. Formate + ATP + 5'-Phosphoribosylglycinamide <=> ADP + Orthophosphate + 5'-Phosphoribosyl-N-formylglycinamide (R06974, EC 6.3.1.21). Catalysed by phosphoribosylglycinamide formyltransferase 2: purT (HU731_010320).
- (2S,3S)-3-Hydroxy-2-methylbutanoyl-CoA <=> 2-Methylacetoacetyl-CoA. (2S,3S)-3-Hydroxy-2-methylbutanoyl-CoA + NAD+ <=> 2-Methylacetoacetyl-CoA + NADH + H+ (R04203, EC 1.1.1.35). Catalysed by 3-hydroxyacyl-CoA dehydrogenase / enoyl-CoA hydratase / 3-hydroxybutyryl-CoA epimerase: HU731_008410; 3-hydroxyacyl-CoA dehydrogenase / enoyl-CoA hydratase / 3-hydroxybutyryl-CoA epimerase / enoyl-CoA isomerase: fadB.
- (2S,3S)-3-Hydroxy-2-methylbutanoyl-CoA <=> 2-Methylbut-2-enoyl-CoA. (2S,3S)-3-Hydroxy-2-methylbutanoyl-CoA <=> 2-Methylbut-2-enoyl-CoA + H2O (R04204, EC 4.2.1.17). Catalysed by enoyl-CoA hydratase: HU731_001535; 3-hydroxyacyl-CoA dehydrogenase / enoyl-CoA hydratase / 3-hydroxybutyryl-CoA epimerase: HU731_008410; 3-hydroxyacyl-CoA dehydrogenase / enoyl-CoA hydratase / 3-hydroxybutyryl-CoA epimerase / enoyl-CoA isomerase: fadB.
- 2-Octaprenyl-6-methoxy-1,4-benzoquinone <=> 2-Octaprenyl-3-methyl-6-methoxy-1,4-benzoquinone. 2-Octaprenyl-6-methoxy-1,4-benzoquinone + S-Adenosyl-L-methionine <=> 2-Octaprenyl-3-methyl-6-methoxy-1,4-benzoquinone + S-Adenosyl-L-homocysteine (R04990). Catalysed by demethylmenaquinone methyltransferase / 2-methoxy-6-polyprenyl-1,4-benzoquinol methylase: ubiE.
- 2-Octaprenyl-3-methyl-5-hydroxy-6-methoxy-1,4-benzoquinone <=> Ubiquinone-8. 2-Octaprenyl-3-methyl-5-hydroxy-6-methoxy-1,4-benzoquinone + S-Adenosyl-L-methionine <=> Ubiquinone-8 + S-Adenosyl-L-homocysteine (R05614, EC 2.1.1.64). Catalysed by 2-polyprenyl-6-hydroxyphenyl methylase / 3-demethylubiquinone-9 3-methyltransferase: ubiG.
- Ethanol <=> Acetaldehyde. Ethanol + Ubiquinone <=> Acetaldehyde + Ubiquinol (R09479, EC 1.1.5.5). Catalysed by alcohol dehydrogenase (quinone), cytochrome c subunit: HU731_016335, HU731_027995.
- meso-2,3-Butanediol <=> (R)-Acetoin. meso-2,3-Butanediol + NAD+ <=> (R)-Acetoin + NADH + H+ (R10505, EC 1.1.1.-). Catalysed by meso-butanediol dehydrogenase / (S,S)-butanediol dehydrogenase / diacetyl reductase: HU731_005445.
- UDP-glucose <=> D-Glucose 1-phosphate. UTP + D-Glucose 1-phosphate <=> Diphosphate + UDP-glucose (R00289, EC 2.7.7.9). Catalysed by UTP--glucose-1-phosphate uridylyltransferase: galU (HU731_002070).
- D-Fructose <=> D-Fructose 6-phosphate. ATP + D-Fructose <=> ADP + D-Fructose 6-phosphate (R00760, EC 2.7.1.4). Catalysed by fructokinase: HU731_003075.
- (S)-3-Methyl-2-oxopentanoic acid + Enzyme N6-(lipoyl)lysine <=> [Dihydrolipoyllysine-residue (2-methylpropanoyl)transferase] S-(2-methylbutanoyl)dihydrolipoyllysine + CO2 (R04225, EC 1.2.4.4). Catalysed by 2-oxoisovalerate dehydrogenase E1 component subunit alpha: HU731_005110; 2-oxoisovalerate dehydrogenase E1 component subunit beta: HU731_005115.
- Enzyme N6-(dihydrolipoyl)lysine + NAD+ <=> Enzyme N6-(lipoyl)lysine + NADH + H+ (R07618, EC 1.8.1.4). Catalysed by dihydrolipoyl dehydrogenase: lpdA.

Other genes on the map:
- glpE (HU731_013025): thiosulfate sulfurtransferase GlpE [K02439; EC 2.8.1.1]
- plsX (HU731_008645): phosphate acyltransferase PlsX [K03621; EC 2.3.1.274]
- HU731_005190: SidA/IucD/PvdA family monooxygenase [K10531; EC 1.14.13.195, 1.14.13.196]
- HU731_006580: SidA/IucD/PvdA family monooxygenase [K10531; EC 1.14.13.195, 1.14.13.196]

Modules complete in this genome:
- Valine/isoleucine biosynthesis, pyruvate => valine / 2-oxobutanoate => isoleucine (M00019)
- Cysteine biosynthesis, serine => cysteine (M00021)
- Shikimate pathway, phosphoenolpyruvate + erythrose-4P => chorismate (M00022)
- Tryptophan biosynthesis, chorismate => tryptophan (M00023)
- Phenylalanine biosynthesis, chorismate => phenylpyruvate => phenylalanine (M00024)
- Riboflavin biosynthesis, plants and bacteria, GTP => riboflavin/FMN/FAD (M00125)
- Histidine biosynthesis, PRPP => histidine (M00026)
- Tyrosine biosynthesis, chorismate => arogenate => tyrosine (M00040)
- Ubiquinone biosynthesis, prokaryotes, chorismate (+ polyprenyl-PP) => ubiquinol (M00117)
- Threonine biosynthesis, aspartate => homoserine => threonine (M00018)
- Leucine biosynthesis, 2-oxoisovalerate => 2-oxoisocaproate (M00432)
- dTDP-L-Rha biosynthesis, Glc-1P => dTDP-L-Rha (M00793)

Related pathways:
- Glycolysis / Gluconeogenesis; Citrate cycle (TCA cycle); Pentose phosphate pathway; Ascorbate and aldarate metabolism; Ubiquinone and other terpenoid-quinone biosynthesis; Arginine biosynthesis; Purine metabolism; Alanine, aspartate and glutamate metabolism; Glycine, serine and threonine metabolism; Monobactam biosynthesis; Cysteine and methionine metabolism; Valine, leucine and isoleucine degradation; Valine, leucine and isoleucine biosynthesis; Lysine biosynthesis; Carbapenem biosynthesis; Histidine metabolism; Tryptophan metabolism; Phenylalanine, tyrosine and tryptophan biosynthesis; Novobiocin biosynthesis; Phosphonate and phosphinate metabolism; Cyanoamino acid metabolism; Starch and sucrose metabolism; Streptomycin biosynthesis; Polyketide sugar unit biosynthesis; Acarbose and validamycin biosynthesis; Glycerophospholipid metabolism; alpha-Linolenic acid metabolism; Glyoxylate and dicarboxylate metabolism; Butanoate metabolism; Riboflavin metabolism; Pantothenate and CoA biosynthesis; Porphyrin metabolism; Terpenoid backbone biosynthesis; Biosynthesis of various plant secondary metabolites; Biosynthesis of siderophore group nonribosomal peptides
